bin42.mdl (vicru93/Community-scale-metabolic-modelling-in-AD): Galactose metabolism
Organism: an organism or community that the file does not name
19 reactions and 50 genes.
The model file names no subsystems; reactions are grouped by the subsystem or pathway that their identifiers have in BiGG, VMH, KEGG or MetaCyc, so a group may be only a fragment of its pathway.

1. UTP:D-Tagatose 6-phosphate 1-phosphotransferase, EC 2.7.1.11
   UTP + D-Tagatose 6-phosphate -> UDP + H+ + D-Tagatose 1,6-biphosphate  (cytosol)
   Genes: bin42.fa_assembly.RAST.CDS.2918 and bin42.fa_assembly.RAST.CDS.2918_mRNA
   KEGG R03238; MetaNetX MNXR108040

2. ATP:D-tagatose-6-phosphate 1-phosphotransferase, EC 2.7.1.11, 2.7.1.56, 2.7.1.144
   ATP + D-Tagatose 6-phosphate <-> ADP + H+ + D-Tagatose 1,6-biphosphate  (cytosol)
   Genes: bin42.fa_assembly.RAST.CDS.2918 and bin42.fa_assembly.RAST.CDS.2918_mRNA
   Rhea 12423, 12421; KEGG R03236; MetaNetX MNXR102509

3. ITP:D-Tagatose 6-phosphate 1-phosphotransferase, EC 2.7.1.11
   ITP + D-Tagatose 6-phosphate <-> H+ + IDP + D-Tagatose 1,6-biphosphate  (cytosol)
   Genes: bin42.fa_assembly.RAST.CDS.2918 and bin42.fa_assembly.RAST.CDS.2918_mRNA
   KEGG R03239; MetaNetX MNXR108041

4. 3-O-alpha-D-Galactosyl-1D-myo-inositol galactohydrolase, EC 3.2.1.22
   H2O + Galactinol <-> Galactose + L-Inositol  (cytosol)
   Genes: bin42.fa_assembly.RAST.CDS.960 and bin42.fa_assembly.RAST.CDS.1437_mRNA and bin42.fa_assembly.RAST.CDS.2261_mRNA and bin42.fa_assembly.RAST.CDS.2162 and bin42.fa_assembly.RAST.CDS.960_mRNA and bin42.fa_assembly.RAST.CDS.2261 and bin42.fa_assembly.RAST.CDS.187 and bin42.fa_assembly.RAST.CDS.1437 and bin42.fa_assembly.RAST.CDS.187_mRNA and bin42.fa_assembly.RAST.CDS.2162_mRNA and bin42.fa_assembly.RAST.CDS.492 and bin42.fa_assembly.RAST.CDS.492_mRNA
   KEGG R01194, R06093; MetaNetX MNXR99984

5. D-Galactose:NADP+ 1-oxidoreductase, EC 1.1.1.48, 1.1.1.120
   NADP + Galactose <-> NADPH + H+ + D-Galactono-1,4-lactone  (cytosol)
   Genes: bin42.fa_assembly.RAST.CDS.1859_mRNA and bin42.fa_assembly.RAST.CDS.1859
   KEGG R01097; MetaNetX MNXR106824

6. D-Galactose:NAD+ 1-oxidoreductase, EC 1.1.1.48
   NAD + Galactose <-> NADH + H+ + D-Galactono-1,4-lactone  (cytosol)
   Genes: bin42.fa_assembly.RAST.CDS.1859_mRNA and bin42.fa_assembly.RAST.CDS.1859
   Rhea 21297, 21299; KEGG R01094; MetaNetX MNXR106822

7. Epimelibiose galactohydrolase, EC 3.2.1.22
   H2O + Epimelibiose <-> Galactose + D-Mannose  (cytosol)
   Genes: bin42.fa_assembly.RAST.CDS.960 and bin42.fa_assembly.RAST.CDS.1437_mRNA and bin42.fa_assembly.RAST.CDS.2261_mRNA and bin42.fa_assembly.RAST.CDS.2162 and bin42.fa_assembly.RAST.CDS.960_mRNA and bin42.fa_assembly.RAST.CDS.2261 and bin42.fa_assembly.RAST.CDS.187 and bin42.fa_assembly.RAST.CDS.1437 and bin42.fa_assembly.RAST.CDS.187_mRNA and bin42.fa_assembly.RAST.CDS.2162_mRNA and bin42.fa_assembly.RAST.CDS.492 and bin42.fa_assembly.RAST.CDS.492_mRNA
   KEGG R06142, R01329; MetaNetX MNXR97918

8. melibiose galactohydrolase, EC 3.2.1.22
   H2O + Melibiose <-> D-Glucose + Galactose  (cytosol)
   Genes: bin42.fa_assembly.RAST.CDS.960 and bin42.fa_assembly.RAST.CDS.1437_mRNA and bin42.fa_assembly.RAST.CDS.2261_mRNA and bin42.fa_assembly.RAST.CDS.2162 and bin42.fa_assembly.RAST.CDS.960_mRNA and bin42.fa_assembly.RAST.CDS.2261 and bin42.fa_assembly.RAST.CDS.187 and bin42.fa_assembly.RAST.CDS.1437 and bin42.fa_assembly.RAST.CDS.187_mRNA and bin42.fa_assembly.RAST.CDS.2162_mRNA and bin42.fa_assembly.RAST.CDS.492 and bin42.fa_assembly.RAST.CDS.492_mRNA
   Rhea 28666; KEGG R01101, R06091; MetaNetX MNXR97317, MNXR140007

9. Galactosylglycerol galactohydrolase, EC 3.2.1.22
   H2O + Galactosylglycerol <-> Glycerol + Galactose  (cytosol)
   Genes: bin42.fa_assembly.RAST.CDS.960 and bin42.fa_assembly.RAST.CDS.1437_mRNA and bin42.fa_assembly.RAST.CDS.2261_mRNA and bin42.fa_assembly.RAST.CDS.2162 and bin42.fa_assembly.RAST.CDS.960_mRNA and bin42.fa_assembly.RAST.CDS.2261 and bin42.fa_assembly.RAST.CDS.187 and bin42.fa_assembly.RAST.CDS.1437 and bin42.fa_assembly.RAST.CDS.187_mRNA and bin42.fa_assembly.RAST.CDS.2162_mRNA and bin42.fa_assembly.RAST.CDS.492 and bin42.fa_assembly.RAST.CDS.492_mRNA
   KEGG R01104; MetaNetX MNXR100115, MNXR138478

10. ATP:D-galactose 1-phosphotransferase, EC 2.7.1.6
   ATP + Galactose -> ADP + H+ + D-Galactose 1-phosphate  (cytosol)
   Genes: bin42.fa_assembly.RAST.CDS.2608 and bin42.fa_assembly.RAST.CDS.2608_mRNA
   KEGG R01092; MetaNetX MNXR99985

11. ATP:D-galactose 1-phosphotransferase, EC 2.7.1.6
   ATP + alpha-D-Galactose <-> ADP + H+ + D-Galactose 1-phosphate  (cytosol)
   Genes: bin42.fa_assembly.RAST.CDS.2608 and bin42.fa_assembly.RAST.CDS.2608_mRNA
   Rhea 13556; KEGG R01092

12. Melibiitol galactohydrolase, EC 3.2.1.22
   H2O + Melibiitol <-> Galactose + Sorbitol  (cytosol)
   Genes: bin42.fa_assembly.RAST.CDS.960 and bin42.fa_assembly.RAST.CDS.1437_mRNA and bin42.fa_assembly.RAST.CDS.2261_mRNA and bin42.fa_assembly.RAST.CDS.2162 and bin42.fa_assembly.RAST.CDS.960_mRNA and bin42.fa_assembly.RAST.CDS.2261 and bin42.fa_assembly.RAST.CDS.187 and bin42.fa_assembly.RAST.CDS.1437 and bin42.fa_assembly.RAST.CDS.187_mRNA and bin42.fa_assembly.RAST.CDS.2162_mRNA and bin42.fa_assembly.RAST.CDS.492 and bin42.fa_assembly.RAST.CDS.492_mRNA
   KEGG R02926; MetaNetX MNXR101463

13. Lactose galactohydrolase, EC 3.2.1.108, 3.2.1.23
   H2O + LACT <-> Galactose + ALPHA-D-GLUCOSE  (cytosol)
   Genes: bin42.fa_assembly.RAST.CDS.890 and bin42.fa_assembly.RAST.CDS.3292_mRNA and bin42.fa_assembly.RAST.CDS.2441 and bin42.fa_assembly.RAST.CDS.1024_mRNA and bin42.fa_assembly.RAST.CDS.890_mRNA and bin42.fa_assembly.RAST.CDS.3292 and bin42.fa_assembly.RAST.CDS.2295_mRNA and bin42.fa_assembly.RAST.CDS.2441_mRNA and bin42.fa_assembly.RAST.CDS.1028_mRNA and bin42.fa_assembly.RAST.CDS.1024 and bin42.fa_assembly.RAST.CDS.478_mRNA and bin42.fa_assembly.RAST.CDS.3224_mRNA and bin42.fa_assembly.RAST.CDS.478 and bin42.fa_assembly.RAST.CDS.2295 and bin42.fa_assembly.RAST.CDS.1028 and bin42.fa_assembly.RAST.CDS.3224
   KEGG R06098, R01678; MetaNetX MNXR101023

14. CTP:D-Tagatose 6-phosphate 1-phosphotransferase, EC 2.7.1.11
   CTP + D-Tagatose 6-phosphate -> H+ + CDP + D-Tagatose 1,6-biphosphate  (cytosol)
   Genes: bin42.fa_assembly.RAST.CDS.2918 and bin42.fa_assembly.RAST.CDS.2918_mRNA
   KEGG R03237; MetaNetX MNXR108039

15. UDPglucose 4-epimerase, EC 5.1.3.2
   UDP-glucose <-> UDP-galactose  (cytosol)
   Genes: bin42.fa_assembly.RAST.CDS.1063_mRNA and bin42.fa_assembly.RAST.CDS.1085 and bin42.fa_assembly.RAST.CDS.2568_mRNA and bin42.fa_assembly.RAST.CDS.1063 and bin42.fa_assembly.RAST.CDS.3007_mRNA and bin42.fa_assembly.RAST.CDS.2829_mRNA and bin42.fa_assembly.RAST.CDS.1085_mRNA and bin42.fa_assembly.RAST.CDS.2829 and bin42.fa_assembly.RAST.CDS.3007 and bin42.fa_assembly.RAST.CDS.1551 and bin42.fa_assembly.RAST.CDS.2568 and bin42.fa_assembly.RAST.CDS.1551_mRNA
   Rhea 22171; KEGG R00291; MetaNetX MNXR105057, MNXR138907

16. N-Acetyl-D-galactosamine 6-phosphate amidohydrolase, EC 3.5.1.25
   H2O + N-Acetyl-D-galactosamine 6-phosphate <-> Acetate + D-Galactosamine 6-phosphate  (cytosol)
   Genes: bin42.fa_assembly.RAST.CDS.2495 and bin42.fa_assembly.RAST.CDS.2179_mRNA and bin42.fa_assembly.RAST.CDS.2495_mRNA and bin42.fa_assembly.RAST.CDS.2179
   Rhea 18150, 18152; KEGG R05168; MetaNetX MNXR109369

17. a-galactosidase (stachyose), EC 3.2.1.22
   H2O + Stachyose -> Galactose + Melitose  (cytosol)
   Genes: bin42.fa_assembly.RAST.CDS.960 and bin42.fa_assembly.RAST.CDS.1437_mRNA and bin42.fa_assembly.RAST.CDS.2261_mRNA and bin42.fa_assembly.RAST.CDS.2162 and bin42.fa_assembly.RAST.CDS.960_mRNA and bin42.fa_assembly.RAST.CDS.2261 and bin42.fa_assembly.RAST.CDS.187 and bin42.fa_assembly.RAST.CDS.1437 and bin42.fa_assembly.RAST.CDS.187_mRNA and bin42.fa_assembly.RAST.CDS.2162_mRNA and bin42.fa_assembly.RAST.CDS.492 and bin42.fa_assembly.RAST.CDS.492_mRNA
   KEGG R03634, R06152; MetaNetX MNXR100010

18. Raffinose galactohydrolase, EC 3.2.1.22
   H2O + Melitose -> Sucrose + Galactose  (cytosol)
   Genes: bin42.fa_assembly.RAST.CDS.960 and bin42.fa_assembly.RAST.CDS.1437_mRNA and bin42.fa_assembly.RAST.CDS.2261_mRNA and bin42.fa_assembly.RAST.CDS.2162 and bin42.fa_assembly.RAST.CDS.960_mRNA and bin42.fa_assembly.RAST.CDS.2261 and bin42.fa_assembly.RAST.CDS.187 and bin42.fa_assembly.RAST.CDS.1437 and bin42.fa_assembly.RAST.CDS.187_mRNA and bin42.fa_assembly.RAST.CDS.2162_mRNA and bin42.fa_assembly.RAST.CDS.492 and bin42.fa_assembly.RAST.CDS.492_mRNA
   KEGG R06070, R01103; MetaNetX MNXR103419

19. rxn03838, EC 3.2.1.22
   H2O + Manninotriose -> Galactose + Melibiose  (cytosol)
   Genes: bin42.fa_assembly.RAST.CDS.960 and bin42.fa_assembly.RAST.CDS.1437_mRNA and bin42.fa_assembly.RAST.CDS.2261_mRNA and bin42.fa_assembly.RAST.CDS.2162 and bin42.fa_assembly.RAST.CDS.960_mRNA and bin42.fa_assembly.RAST.CDS.2261 and bin42.fa_assembly.RAST.CDS.187 and bin42.fa_assembly.RAST.CDS.1437 and bin42.fa_assembly.RAST.CDS.187_mRNA and bin42.fa_assembly.RAST.CDS.2162_mRNA and bin42.fa_assembly.RAST.CDS.492 and bin42.fa_assembly.RAST.CDS.492_mRNA
   KEGG R06096, R05549; MetaNetX MNXR101747

Genes: bin42.fa_assembly.RAST.CDS.2918, bin42.fa_assembly.RAST.CDS.2918_mRNA, bin42.fa_assembly.RAST.CDS.960, bin42.fa_assembly.RAST.CDS.1437_mRNA, bin42.fa_assembly.RAST.CDS.2261_mRNA, bin42.fa_assembly.RAST.CDS.2162, bin42.fa_assembly.RAST.CDS.960_mRNA, bin42.fa_assembly.RAST.CDS.2261, bin42.fa_assembly.RAST.CDS.187, bin42.fa_assembly.RAST.CDS.1437, bin42.fa_assembly.RAST.CDS.187_mRNA, bin42.fa_assembly.RAST.CDS.2162_mRNA, bin42.fa_assembly.RAST.CDS.492, bin42.fa_assembly.RAST.CDS.492_mRNA, bin42.fa_assembly.RAST.CDS.1859_mRNA, bin42.fa_assembly.RAST.CDS.1859, bin42.fa_assembly.RAST.CDS.1063_mRNA, bin42.fa_assembly.RAST.CDS.1085, bin42.fa_assembly.RAST.CDS.2568_mRNA, bin42.fa_assembly.RAST.CDS.1063, bin42.fa_assembly.RAST.CDS.3007_mRNA, bin42.fa_assembly.RAST.CDS.2829_mRNA, bin42.fa_assembly.RAST.CDS.1085_mRNA, bin42.fa_assembly.RAST.CDS.2829, bin42.fa_assembly.RAST.CDS.3007, bin42.fa_assembly.RAST.CDS.1551, bin42.fa_assembly.RAST.CDS.2568, bin42.fa_assembly.RAST.CDS.1551_mRNA, bin42.fa_assembly.RAST.CDS.2495, bin42.fa_assembly.RAST.CDS.2179_mRNA, bin42.fa_assembly.RAST.CDS.2495_mRNA, bin42.fa_assembly.RAST.CDS.2179, bin42.fa_assembly.RAST.CDS.2608, bin42.fa_assembly.RAST.CDS.2608_mRNA, bin42.fa_assembly.RAST.CDS.890, bin42.fa_assembly.RAST.CDS.3292_mRNA, bin42.fa_assembly.RAST.CDS.2441, bin42.fa_assembly.RAST.CDS.1024_mRNA, bin42.fa_assembly.RAST.CDS.890_mRNA, bin42.fa_assembly.RAST.CDS.3292, bin42.fa_assembly.RAST.CDS.2295_mRNA, bin42.fa_assembly.RAST.CDS.2441_mRNA, bin42.fa_assembly.RAST.CDS.1028_mRNA, bin42.fa_assembly.RAST.CDS.1024, bin42.fa_assembly.RAST.CDS.478_mRNA, bin42.fa_assembly.RAST.CDS.3224_mRNA, bin42.fa_assembly.RAST.CDS.478, bin42.fa_assembly.RAST.CDS.2295, bin42.fa_assembly.RAST.CDS.1028, bin42.fa_assembly.RAST.CDS.3224